# Nucleotide excision repair - Mycobacterium tuberculosis variant africanum
KEGG pathway maf03420
Organism: Mycobacterium tuberculosis variant africanum (Prokaryotes > Bacteria > Actinomycetota > Mycobacterium)
Derived from the reference map by orthology, which does not show that the pathway is active here.
Class: Genetic Information Processing > Replication and repair

Nucleotide excision repair (NER) is a mechanism to recognize and repair bulky DNA damage caused by compounds, environmental carcinogens, and exposure to UV-light. In humans hereditary defects in the NER pathway are linked to at least three diseases: xeroderma pigmentosum (XP), Cockayne syndrome (CS), and trichothiodystrophy (TTD). The repair of damaged DNA involves at least 30 polypeptides within two different sub-pathways of NER known as transcription-coupled repair (TCR-NER) and global genome repair (GGR-NER). TCR refers to the expedited repair of lesions located in the actively transcribed strand of genes by RNA polymerase II (RNAP II). In GGR-NER the first step of damage recognition involves XPC-hHR23B complex together with XPE complex (in prokaryotes, uvrAB complex). The following steps of GGR-NER and TCR-NER are similar.

Genes:
  mfd (MAF_10300): putative transcription-repair coupling factor MFD (TRCF) [K03723; EC 5.6.2.4]
  uvrA (MAF_16500): putative excinuclease ABC (subunit A-DNA-binding ATPase) UVRA [K03701]
  uvrB (MAF_16450): putative excinuclease ABC (subunit B-helicase) UVRB [K03702]
  uvrC (MAF_14420): putative excinuclease ABC (subunit C-nuclease) UVRC [K03703]
  uvrD1 (MAF_09580): putative ATP-dependent DNA helicase II UVRD1 [K03657; EC 5.6.2.4]
  uvrD2 (MAF_32050): putative ATP-dependent DNA helicase II UVRD2 [K03657; EC 5.6.2.4]
  MAF_32090: putative ATP-dependent DNA helicase [K03657; EC 5.6.2.4]
  polA (MAF_16410): putative DNA polymerase I POLA [K02335; EC 2.7.7.7]
  ligA (MAF_30200): putative DNA ligase [NAD dependent] LIGA (polydeoxyribonucleotide synthase [NAD+]) [K01972; EC 6.5.1.2]
  ercc3 (MAF_08700): putative DNA helicase ERCC3 [K10843; EC 5.6.2.4]

Related pathways:
  RNA polymerase
